Path2Models BMID000000140899: Peptidoglycan biosynthesis
Organism: Streptococcus suis (strain SC84)
16 reactions and 23 genes.
The model assigns no subsystems; reactions are grouped by the KEGG pathway of their KEGG reaction, so a group may be only a fragment of its pathway. Arrows are two-way because the pipeline did not curate directions.

1. UDP-N-acetylmuramoyl-L-alanyl-D-glutamyl-meso-2,6-diaminoheptanedioate:D-alanyl-D-alanine ligase(ADP-forming), EC 6.3.2.10, 6.3.2.15
   H(+) + UDP-N-acetylmuramoyl-L-alanyl-D-glutamyl-6-carboxy-L-lysyl-D-alanyl-D-alanine + ADP + phosphate <-> UDP-N-acetylmuramoyl-L-alanyl-D-gamma-glutamyl-meso-2,6-diaminoheptanedioate(4-) + ATP + D-alanyl-D-alanine  (intracellular)
   Genes: SSUSC84_1215 or MetaCyc_GJFC_1280_MONOMER

2. D-alanine:D-alanine ligase (ADP-forming), EC 6.3.2.4
   H(+) + D-alanyl-D-alanine + ADP + phosphate <-> 2 D-alanine zwitterion + ATP  (intracellular)
   Genes: SSUSC84_1217 or MetaCyc_GJFC_1282_MONOMER

3. UDP-N-acetylmuramoyl-L-alanyl-D-glutamyl-L-lysine:alanyl-D-alanine ligase (ADP-forming), EC 6.3.2.10
   H(+) + ADP + UDP-N-acetyl-alpha-D-muramoyl-L-alanyl-gamma-D-glutamyl-L-lysyl-D-alanyl-D-alanine + phosphate <-> ATP + D-alanyl-D-alanine + UDP-N-acetylmuramoyl-L-alanyl-D-gamma-glutamyl-L-lysine(3-)  (intracellular)
   Genes: SSUSC84_1215

4. UDP-N-acetylmuramoyl-L-alanyl-D-glutamate:L-lysine gamma-ligase (ADP-forming), EC 6.3.2.7
   H(+) + ADP + UDP-N-acetylmuramoyl-L-alanyl-D-gamma-glutamyl-L-lysine(3-) + phosphate <-> ATP + L-lysinium(1+) + UDP-N-acetylmuramoyl-L-alanyl-D-glutamate(4-)  (intracellular)
   Genes: SSUSC84_0581 or MetaCyc_GJFC_643_MONOMER

5. UDP-N-acetylmuramoyl-L-alanyl-D-glutamate:(L)-meso-2,6-diaminoheptanedioate gamma-ligase (ADP-forming), EC 6.3.2.13
   H(+) + UDP-N-acetylmuramoyl-L-alanyl-D-gamma-glutamyl-meso-2,6-diaminoheptanedioate(4-) + ADP + phosphate <-> ATP + meso-2,6-diaminopimelic acid dizwitterion + UDP-N-acetylmuramoyl-L-alanyl-D-glutamate(4-)  (intracellular)
   Genes: SSUSC84_1323 or MetaCyc_GJFC_643_MONOMER

6. UDP-N-acetylmuramoyl-L-alanine:D-glutamate ligase(ADP-forming), EC 6.3.2.9
   H(+) + ADP + phosphate + UDP-N-acetylmuramoyl-L-alanyl-D-glutamate(4-) <-> UDP-N-acetylmuramoyl-L-alaninate(3-) + ATP + D-glutamate  (intracellular)
   Genes: SSUSC84_0414 or MetaCyc_GJFC_473_MONOMER

7. UDP-N-acetylmuramate:L-alanine ligase (ADP-forming), EC 6.3.2.8
   H(+) + UDP-N-acetylmuramoyl-L-alaninate(3-) + ADP + phosphate <-> ATP + L-alanine zwitterion + UDP-N-acetyl-alpha-D-muramate  (intracellular)
   Genes: SSUSC84_1555 or MetaCyc_GJFC_1628_MONOMER

8. UDP-N-acetylmuramate:NADP+ oxidoreductase, EC 1.1.1.158
   H(+) + NADH(2-) + UDP-N-acetyl-3-O-(1-carboxylatovinyl)-alpha-D-glucosamine <-> UDP-N-acetyl-alpha-D-muramate + NAD(+)  (intracellular)
   Genes: SSUSC84_0714

9. UDP-N-acetylmuramate:NADP+ oxidoreductase, EC 1.1.1.158
   H(+) + UDP-N-acetyl-3-O-(1-carboxylatovinyl)-alpha-D-glucosamine + NADPH <-> NADP(+) + UDP-N-acetyl-alpha-D-muramate  (intracellular)
   Genes: SSUSC84_0714 or MetaCyc_GJFC_781_MONOMER

10. undecaprenyl-diphosphate phosphohydrolase, EC 3.6.1.27
   H2O + Undecaprenyl diphosphate <-> H(+) + ditrans,octacis-undecaprenyl phosphate + phosphate  (intracellular)
   Genes: SSUSC84_1698

11. UDPMurAc(oyl-L-Ala-D-gamma-Glu-L-Lys-D-Ala-D-Ala):undecaprenyl-phosphate phospho-N-acetylmuramoyl-pentapeptide-transferase, EC 2.7.8.13
   undecaprenyldiphosphonato-N-acetylmuramoyl-L-alanyl-D-gamma-glutamyl-L-lysyl-D-alanyl-D-alanine + UMP(2-) <-> UDP-N-acetyl-alpha-D-muramoyl-L-alanyl-gamma-D-glutamyl-L-lysyl-D-alanyl-D-alanine + ditrans,octacis-undecaprenyl phosphate  (intracellular)
   Genes: SSUSC84_1573

12. UDP-N-acetylmuramoyl-L-alanyl-gamma-D-glutamyl-meso-2,6-diaminopimeloyl-D-alanyl-D-alanine:undecaprenyl-phosphate phospho-N-acetylmuramoyl-pentapeptide-transferase, EC 2.7.8.13
   UDP-N-acetylmuramoyl-L-alanyl-D-glutamyl-6-carboxy-L-lysyl-D-alanyl-D-alanine + ditrans,octacis-undecaprenyl phosphate <-> N-acetylmuramoyl-L-alanyl-D-glutamyl-meso-2,6-diaminopimelyl-D-alanyl-D-alanine-diphosphoundecaprenol + UMP(2-)  (intracellular)
   Genes: SSUSC84_1573 or MetaCyc_GJFC_1646_MONOMER

13. UDP-N-acetyl-D-glucosamine:undecaprenyl-diphospho-N-acetylmuramoyl-L-alanyl-gamma-D-glutamyl-meso-2,6-diaminopimeloyl-D-alanyl-D-alanine 4-beta-N-acetylglucosaminlytransferase, EC 2.4.1.227
   H(+) + N-acetylmuramoyl-L-alanyl-D-glutamyl-meso-2,6-diaminopimelyl-D-alanyl-D-alanine-diphosphoundecaprenyl-N-acetylglucosamine + UDP <-> N-acetylmuramoyl-L-alanyl-D-glutamyl-meso-2,6-diaminopimelyl-D-alanyl-D-alanine-diphosphoundecaprenol + UDP-N-acetyl-alpha-D-glucosamine(2-)  (intracellular)
   Genes: SSUSC84_0415 or MetaCyc_GJFC_474_MONOMER

14. Phosphoenolpyruvate:UDP-N-acetyl-D-glucosamine 1-carboxyvinyl-transferase, EC 2.5.1.7
   UDP-N-acetyl-alpha-D-glucosamine(2-) + phosphoenolpyruvate <-> UDP-N-acetyl-3-O-(1-carboxylatovinyl)-alpha-D-glucosamine + phosphate  (intracellular)
   Genes: SSUSC84_1049 or SSUSC84_1462 or MetaCyc_GJFC_1113_MONOMER or MetaCyc_GJFC_1533_MONOMER

15. UDP-N-acetyl-D-glucosamine:N-acetyl-alpha-D-muramyl(oyl-L-Ala-gamma-D-Glu-L-Lys-D-Ala-D-Ala)-diphosphoundecaprenol 4-beta-N-acetylglucosaminlytransferase, EC 2.4.1.227
   H(+) + undecaprenyldiphosphonato-N-acetyl-(N-acetylglucosaminyl)muramoyl-L-alanyl-gamma-D-glutamyl-L-lysyl-D-alanyl-D-alanine + UDP <-> undecaprenyldiphosphonato-N-acetylmuramoyl-L-alanyl-D-gamma-glutamyl-L-lysyl-D-alanyl-D-alanine + UDP-N-acetyl-alpha-D-glucosamine(2-)  (intracellular)
   Genes: SSUSC84_0415 or MetaCyc_GJFC_474_MONOMER

16. ATP:undecaprenol phosphotransferase, EC 2.7.1.66
   H(+) + ADP + ditrans,octacis-undecaprenyl phosphate <-> ATP + di-trans,poly-cis-undecaprenol  (intracellular)
   Genes: MetaCyc_GJFC_1772_MONOMER